Artificial in Homo sapiens
Subsystem of ecModel (SysBioChalmers/EnzymeConstrained_humanModels), a genome-scale metabolic model of Homo sapiens. It holds 16 reactions.

reaction | equation | compartment | EC | gene rule | PMID
human_ATPMaintenance | ATP + H2O -> ADP + Pi | cytosol | - | - | -
human_proteinPool | 0.0937 alanine + 0.0507 arginine + 0.04 asparagine + 0.04 aspartate + 0.0142 cysteine + 0.1118 glutamine + 0.1831 glycine + 0.0198 histidine + 0.0309 isoleucine + 0.0664 leucine + 0.0571 lysine + 0.0156 methionine + 0.029 phenylalanine + 0.0853 proline + 0.0491 serine + 0.0402 threonine + 0.0072 tryptophan + 0.019 tyrosine + 0.0471 valine -> proteinPool | cytosol | - | - | -
HumanGrowth | glycogen [cytosol] + 6 proteinPool [cytosol] + 80 growthMaintenance [cytosol] + 0.1 human_RNAPool [cytosol] + 0.1 human_DNAPool [cytosol] + 0.3 lipidPool [cytosol] -> biomass [extracellular] | several | - | - | -
humanGrowthTransport | biomass -> biomass | extracellular | - | - | -
human_GrowthMaintenance | ATP + H2O -> ADP + Pi + growthMaintenance | cytosol | - | - | -
human_DNAPool | 0.3 dAMP + 0.2 dCMP + 0.2 dGMP + 0.3 dTMP -> human_DNAPool | cytosol | - | - | -
human_RNAPool | 0.18 AMP + 0.3 CMP + 0.34 GMP + 0.18 UMP -> human_RNAPool | cytosol | - | - | -
ApproxPhosphatidate | ATP + 2 palmitate + sn-glycerol-3-phosphate -> AMP + PPi + phosphatidate | cytosol | - | - | -
ApproxCDPdiacylglycerol | CTP + phosphatidate -> PPi + CDP-diacylglycerol | cytosol | - | - | -
ApproxPSerine | serine + CDP-diacylglycerol -> CMP + phosphatidylserine | cytosol | - | - | -
PhosphatidylPool | 0.189 phosphatidylserine + 0.223 phosphatidylcholine + 0.588 phosphatidylethanolamine -> phosphatidylPool | cytosol | - | - | -
lipidPool | 0.333 cholesterol + 0.333 phosphatidylPool + 0.333 fattyAcidPool -> lipidPool | cytosol | - | - | -
ApproxPCholine | choline + CDP-diacylglycerol -> CMP + phosphatidylcholine | cytosol | - | - | -
ApproxPEthanolAmine | ethanolamine + CDP-diacylglycerol -> CMP + phosphatidylethanolamine | cytosol | - | - | -
FattyAcidPool | H2O + 0.003 margaric acid + 0.126 myristic acid + 1.056 oleate + 1.308 palmitate + 0.222 palmitolate + 0.012 pentadecylic acid + sn-glycerol-3-phosphate + 0.27 stearate -> Pi + fattyAcidPool | cytosol | - | - | -
Boundary reactions, extracellular, leaves the system: biomass.